Cysteine and methionine metabolism in Epilithonimonas hominis
Subsystem of 420404.10 (emmamglass/ProbioticsAndWomensHealth), a genome-scale metabolic model of Epilithonimonas hominis. It holds 22 reactions and 37 genes.
The model file names no subsystems; reactions are grouped by the subsystem or pathway that their identifiers have in BiGG, VMH, KEGG or MetaCyc, so a group may be only a fragment of its pathway.
The model names genes by KEGG entries, such as fba:FIC_01791. These are probably homologs, not this organism's own genes.

- L-Cystine + H2O ⇌ Thiocysteine + NH3 + Pyruvate in the cytosol. L-Cystine L-Cysteine-Lyase (Deaminating) (EC 4.4.1.1, 4.4.1.8), encoded by fba:FIC_01791.
- Sulfite + Mercaptopyruvate ⇌ Pyruvate + H2S2O3 in the cytosol. 3-Mercaptopyruvate:cyanide sulfurtransferase (EC 2.8.1.2), encoded by fbr:FBFL15_0575.
- (2R)-2-azaniumyl-4-{[(2R)-2-azaniumyl-2-carboxylatoethyl]sulfanyl}butanoate + H2O → Homocysteine + NH3 + Pyruvate in the cytosol. Beta-cystathionase (EC 4.4.1.8), encoded by fba:FIC_01791.
- 5-Methyltetrahydrofolate + Homocysteine ⇌ L-Methionine + Tetrahydrofolate in the cytosol. 5-Methyltetrahydrofolate:L-homocysteine S-methyltransferase (EC 2.1.1.13), encoded by cnr:EB819_09585 or chh:A0O34_06440 or daa:AKL17_2636.
- H2O + L-Methionine + trdox ⇌ L-Methionine S-oxide + trdrd in the cytosol. L-methionine:oxidized-thioredoxin S-oxidoreductase (EC 1.8.4.13, 1.8.4.14), encoded by chrs:EAG08_17685.
- L-Glutamate + 4-methylthio 2-oxobutyrate ⇌ 2-Oxoglutarate + L-Methionine in the cytosol. 2-keto-4-methylthiobutyrate transamination (EC 2.6.1.5, 2.6.1.57), encoded by mdv:C5Q96_00430.
- L-Cysteate + 2-Oxoglutarate ⇌ 3-Sulfopyruvate + L-Glutamate in the cytosol. L-Cysteate:2-oxoglutarate aminotransferase (EC 2.6.1.1), encoded by cih:ATE47_12010 or ccau:EG346_20830 or cio:CEQ15_07385.
- 3-Sulfinoalanine + 2-Oxoglutarate ⇌ 3-Sulfinopyruvate + L-Glutamate in the cytosol. 3-Sulfino-L-Alanine:2-Oxoglutarate Aminotransferase (EC 2.6.1.1), encoded by cih:ATE47_12010 or ccau:EG346_20830 or cio:CEQ15_07385.
- Mercaptopyruvate + L-Glutamate ⇌ 2-Oxoglutarate + L-Cysteine in the cytosol. CGT (EC 2.6.1.1, 2.6.1.3), encoded by cih:ATE47_12010 or ccau:EG346_20830 or cio:CEQ15_07385.
- H2O + L-Cysteine → NH3 + Pyruvate + H+ + H2S in the cytosol. L-Cysteine Hydrogen-Sulfide-Lyase (Deaminating; Pyruvate-Forming) (EC 4.1.99.1, 4.4.1.1, 4.4.1.28), encoded by fba:FIC_01791.
- H2S + O-Acetyl-L-serine → Acetate + L-Cysteine in the cytosol. Cysteine Synthase (EC 2.5.1.47, 2.5.1.65), encoded by cnr:EB819_12695 or pfla:Pflav_073950.
- (2R)-3-Sulfolactate + NAD ⇌ NADH + H+ + 3-Sulfopyruvate in the cytosol. (R)-2-hydroxyacid:NAD+ oxidoreductase (EC 1.1.1.272, 1.1.1.337), encoded by chrz:CO230_09340.
- H2O + ATP + L-Methionine → Phosphate + PPi + S-Adenosyl-L-methionine + H+ in the cytosol. Methionine Adenosyltransferase (EC 2.5.1.6), encoded by fba:FIC_00170.
- DNA cytosine + S-Adenosyl-L-methionine ⇌ S-Adenosyl-homocysteine + DNA 5-methylcytosine + H+ in the cytosol. DNA (cytosine-5-)-methyltransferase (EC 2.1.1.37), encoded by dsw:QR90_05065 or pseu:Pse7367_3728 or echg:FY206_05140 or fnk:E1750_01985 or mgel:G5B37_03530 or mani:DP067_03585 or mbh:MMB_0688 or fmg:HYN48_04420 or azi:AzCIB_0130 or lcy:LC20004_08370 or cnk:EG343_18020 or fse:DI487_14480 or cjt:EG359_14410 or elt:FGE20_00040.
- H2O + S-Adenosyl-homocysteine ⇌ S-Ribosylhomocysteine + Adenine in the cytosol. S-Adenosyl-L-homocysteine homocysteinylribohydrolase (EC 3.2.2.9), encoded by este:HNV03_07440.
- 5-Methylthioadenosine + H2O ⇌ 5-Methylthio-D-ribose + Adenine in the cytosol. 5'-methylthioadenosine nucleosidase (EC 3.2.2.16, 3.2.2.9), encoded by este:HNV03_07440.
- H2O + S-Adenosyl-homocysteine ⇌ Homocysteine + Adenosine in the cytosol. ADENOSYLHOMOCYSTEINASE-RXN (EC 3.3.1.1), encoded by cil:EG358_06530.
- Homocysteine + 5-Methyltetrahydropteroyltri-L-glutamate → L-Methionine + Tetrahydropteroyltri-L-glutamate in the cytosol. 5-Methyltetrahydropteroyltriglutamate---Homocysteine S-Methyltransferase (EC 2.1.1.14), encoded by zpr:ZPR_4353.
- Acetyl-CoA + L-Serine ⇌ O-Acetyl-L-serine + CoA in the cytosol. Serine Acetyltransferase (EC 2.3.1.30), encoded by meto:CIT02_00610 or btho:Btheta7330_02994 or cil:EG358_03005.
- Succinyl-CoA + L-Homoserine → O-Succinyl-L-homoserine + CoA in the cytosol. Homoserine O-Succinyltransferase (EC 2.3.1.46), encoded by ctak:4412677_01957 or spib:G8759_19450.
- Acetyl-CoA + L-Homoserine → O-Acetyl-L-homoserine + CoA in the cytosol. Acetyl-CoA:L-homoserine O-acetyltransferase (EC 2.3.1.31), encoded by ctak:4412677_01957 or spib:G8759_19450.
- L-Serine ⇌ Dehydroalanine + H2O in the cytosol. L-Serine hydro-lyase (deaminating) (EC 4.3.1.17), encoded by cnr:EB819_01930.

Genes: fba:FIC_01791, dsw:QR90_05065, pseu:Pse7367_3728, echg:FY206_05140, fnk:E1750_01985, mgel:G5B37_03530, mani:DP067_03585, mbh:MMB_0688, fmg:HYN48_04420, azi:AzCIB_0130, lcy:LC20004_08370, cnk:EG343_18020, fse:DI487_14480, cjt:EG359_14410, elt:FGE20_00040, cnr:EB819_09585, chh:A0O34_06440, daa:AKL17_2636, chrs:EAG08_17685, cih:ATE47_12010, ccau:EG346_20830, cio:CEQ15_07385, chrz:CO230_09340, meto:CIT02_00610, btho:Btheta7330_02994, cil:EG358_03005, ctak:4412677_01957, spib:G8759_19450, mdv:C5Q96_00430, zpr:ZPR_4353, fbr:FBFL15_0575, cnr:EB819_12695, pfla:Pflav_073950, este:HNV03_07440, cil:EG358_06530, fba:FIC_00170, cnr:EB819_01930